L-proline biosynthesis III in Roseburia inulinivorans DSM 16841
Subsystem of Generated by homology with MetaCyc database (JunGeng/Microbiota-D3), a genome-scale metabolic model of Roseburia inulinivorans DSM 16841. It holds 3 reactions and 3 genes.

1. glutamate 5-kinase;gamma-glutamyl kinase, EC 2.7.2.11
   ATP + L-glutamate → ADP + gamma-L-glutamyl 5-phosphate  (system)
   Genes: proB [WP_007882896.1]

2. glutamate-5-semialdehyde dehydrogenase;gamma-glutamyl phosphate reductase, EC 1.2.1.41
   gamma-L-glutamyl 5-phosphate + NADPH + H+ → L-glutamate-5-semialdehyde + NADP+ + phosphate  (system)
   Genes: LK408_RS18320 [WP_007882905.1]

3. pyrroline-5-carboxylate reductase;PCA reductase, EC 1.5.1.2
   (S)-1-pyrroline-5-carboxylate + NADH-P-OR-NOP + 2 H+ → NAD(P)+ + L-proline  (system)
   Genes: WP_007882937.1

Genes: LK408_RS18320, proB, WP_007882937.1